One subsystem of Gut microbiome atlas model msp_1003, a genome-scale metabolic model of [Eubacterium] sp. CAG:841 (metagenomic species pangenome msp_1003): 9 reactions.
The model file names no subsystems; reactions are grouped by the subsystem or pathway that their identifiers have in BiGG, VMH, KEGG or MetaCyc, so a group may be only a fragment of its pathway.

1. Glycerol:NAD+ oxidoreductase, EC 1.1.1.1, 1.1.1.2, 1.1.1.21, 1.1.1.72
   NADH + H+ + D-Glyceraldehyde -> NAD + Glycerol  (cytosol)

2. ATP:glycerol 3-phosphotransferase, EC 2.7.1.30
   ATP + Glycerol -> ADP + Glycerol-3-phosphate  (cytosol)

3. acyl-CoA:sn-glycerol-3-phosphate 1-O-acyltransferase, EC 2.3.1.15
   Glycerol-3-phosphate + Acyl-CoA -> CoA + 1-Acyl-sn-glycerol 3-phosphate  (cytosol)

4. 1-acylglycerol-3-phosphate O-acyltransferase, EC 2.3.1.51
   1-Acyl-sn-glycerol 3-phosphate + Acyl-CoA -> CoA + 1,2-diacyl-sn-glycerol 3-phosphate  (cytosol)

5. Glycerol:NADP+ oxidoreductase, EC 1.1.1.1, 1.1.1.2, 1.1.1.21, 1.1.1.72
   NADPH + H+ + D-Glyceraldehyde -> NADP + Glycerol  (cytosol)

6. ATP:1,2-diacylglycerol 3-phosphotransferase, EC 2.7.1.107
   ATP + 1,2-Diacyl-sn-glycerol -> ADP + 1,2-diacyl-sn-glycerol 3-phosphate  (cytosol)

7. 1,2-Diacyl-sn-glycerol acylhydrolase, EC 3.1.1.3, 3.1.1.79
   H2O + 1,2-Diacyl-sn-glycerol -> Carboxylic acid + H+ + Glyceride  (cytosol)

8. Glycerol-ester acylhydrolase, EC 3.1.1.23, 3.1.1.79
   H2O + Glyceride -> Carboxylic acid + H+ + Glycerol  (cytosol)

9. Digalactosyl-diacylglycerol galactohydrolase, EC 3.2.1.22
   H2O + DGDG -> Galactose + MGDG  (cytosol)

Subsystem: Glycerolipid metabolism